One subsystem of SRR9275141.asm1 (Gibbons-Lab/2021_microbiome_course_data), a genome-scale metabolic model of an organism or community that the file does not name: 48 reactions and 23 genes.
The model file names no subsystems; reactions are grouped by the subsystem or pathway that their identifiers have in BiGG, VMH, KEGG or MetaCyc, so a group may be only a fragment of its pathway.

reaction | equation | compartment | EC | gene rule | PMID
D-alanine-D-alanine ligase (reversible) | 2 D-Alanine + ATP <-> ADP + D-Alanyl-D-alanine + H+ + Phosphate | cytosol | 6.3.2.4 | k141_45_96 | -
UDP-N-acetylmuramoyl-L-alanyl-D-glutamyl-meso-2,6-diaminopimeloyl-D-alanyl-D-alanine synthetase | D-Alanyl-D-alanine + ATP + UDP-N-acetylmuramoyl-L-alanyl-D-gamma-glutamyl-meso-2,6-diaminopimelate -> ADP + H+ + Phosphate + UDP-N-acetylmuramoyl-L-alanyl-D-glutamyl-meso-2,6-diaminopimeloyl-D-alanyl-D-alanine | cytosol | 6.3.2.10 | k141_7_29 | -
Phospho-N-acetylmuramoyl-pentapeptide-transferase (meso-2,6-diaminopimelate) | Undecaprenyl phosphate + UDP-N-acetylmuramoyl-L-alanyl-D-glutamyl-meso-2,6-diaminopimeloyl-D-alanyl-D-alanine -> Undecaprenyl-diphospho-N-acetylmuramoyl-L-alanyl-D-glutamyl-meso-2,6-diaminopimeloyl-D-alanyl-D-alanine + UMP | cytosol | 2.7.8.13 | k141_7_30 | -
UDP-N-acetylglucosamine-N-acetylmuramyl-(pentapeptide)pyrophosphoryl-undecaprenol N-acetylglucosamine transferase | UDP-N-acetyl-D-glucosamine + Undecaprenyl-diphospho-N-acetylmuramoyl-L-alanyl-D-glutamyl-meso-2,6-diaminopimeloyl-D-alanyl-D-alanine -> H+ + Undecaprenyl-diphospho-N-acetylmuramoyl-(N-acetylglucosamine)-L-ala-D-glu-meso-2,6-diaminopimeloyl-D-ala-D-ala + UDP | cytosol | 2.4.1.227 | k141_7_33 | -
Fatty-acid-CoA ligase (decanoate transport via vectoral Co-A coupling) | ATP [cytosol] + CoA [cytosol] + Decanoate (n-C10:0) [periplasm] + H+ [periplasm] -> AMP [cytosol] + Decanoyl-CoA (n-C10:0CoA) [cytosol] + H+ [cytosol] + Diphosphate [cytosol] | several | - | k141_14_16 or k141_36_11 | -
Fatty-acid-CoA thioesterase (decanoate) | Decanoyl-CoA (n-C10:0CoA) + H2O -> CoA + Decanoate (n-C10:0) + H+ | cytosol | 3.1.2.2 | k141_14_83 | -
Fatty-acid-CoA ligase (dodecanoate transport via vectoral Co-A coupling) | ATP [cytosol] + CoA [cytosol] + Dodecanoate (n-C12:0) [periplasm] + H+ [periplasm] -> AMP [cytosol] + Dodecanoyl-CoA (n-C12:0CoA) [cytosol] + H+ [cytosol] + Diphosphate [cytosol] | several | - | k141_14_16 or k141_36_11 | -
Fatty-acid-CoA thioesterase (dodecanoate) | Dodecanoyl-CoA (n-C12:0CoA) + H2O -> CoA + Dodecanoate (n-C12:0) + H+ | cytosol | 3.1.2.2 | k141_14_83 | -
Acyl-[acyl-carrier-protein] synthetase  (n-C12:0) | Acyl carrier protein + ATP + Dodecanoate (n-C12:0) -> AMP + Dodecanoyl-ACP (n-C12:0ACP) + Diphosphate | cytosol | 6.2.1. | k141_5_18 | -
Fatty-acyl-ACP hydrolase | Dodecanoyl-ACP (n-C12:0ACP) + H2O -> Acyl carrier protein + Dodecanoate (n-C12:0) + H+ | cytosol | 3.1.2.21 | k141_0_8 | -
Acyl-[acyl-carrier-protein] synthetase  (n-C14:1) | Acyl carrier protein + ATP + Tetradecenoate (n-C14:1) -> AMP + Diphosphate + Cis-tetradec-7-enoyl-[acyl-carrier protein] (n-C14:1) | cytosol | 6.2.1.20 | k141_5_18 | -
Fatty-acyl-ACP hydrolase | H2O + Cis-tetradec-7-enoyl-[acyl-carrier protein] (n-C14:1) -> Acyl carrier protein + H+ + Tetradecenoate (n-C14:1) | cytosol | 3.1.2.14 | k141_0_8 | -
Acyl-[acyl-carrier-protein] synthetase  (n-C16:1) | Acyl carrier protein + ATP + Hexadecenoate (n-C16:1) -> AMP + Cis-hexadec-9-enoyl-[acyl-carrier protein] (n-C16:1) + Diphosphate | cytosol | - | k141_5_18 | -
Fatty-acyl-ACP hydrolase | H2O + Cis-hexadec-9-enoyl-[acyl-carrier protein] (n-C16:1) -> Acyl carrier protein + H+ + Hexadecenoate (n-C16:1) | cytosol | 3.1.2.14 | k141_0_8 | -
Acyl-[acyl-carrier-protein] synthetase  (n-C8:0) | Acyl carrier protein + ATP + Octanoate (n-C8:0) -> AMP + Octanoyl-ACP (n-C8:0ACP) + Diphosphate | cytosol | 6.2.1. | k141_5_18 | -
Fatty-acyl-ACP hydrolase | H2O + Octanoyl-ACP (n-C8:0ACP) -> Acyl carrier protein + H+ + Octanoate (n-C8:0) | cytosol | 3.1.2.21 | - | -
Fatty-acid-CoA ligase (tetradecanoate transport via vectoral Co-A coupling) | ATP [cytosol] + CoA [cytosol] + H+ [periplasm] + Tetradecanoate (n-C14:0) [periplasm] -> AMP [cytosol] + H+ [cytosol] + Diphosphate [cytosol] + Tetradecanoyl-CoA (n-C14:0CoA) [cytosol] | several | - | k141_14_16 or k141_36_11 | -
Fatty-acid-CoA thioesterase (tetradecanoate) | H2O + Tetradecanoyl-CoA (n-C14:0CoA) -> CoA + H+ + Tetradecanoate (n-C14:0) | cytosol | 3.1.2.2 | k141_14_83 | -
Fatty-acid-CoA ligase (tetradecenoate transport via vectoral Co-A coupling) | ATP [cytosol] + CoA [cytosol] + H+ [periplasm] + Tetradecenoate (n-C14:1) [periplasm] -> AMP [cytosol] + H+ [cytosol] + Diphosphate [cytosol] + Tetradecenoyl-CoA (n-C14:1CoA) [cytosol] | several | - | k141_14_16 or k141_36_11 | -
Fatty-acid-CoA thioesterase (tetradecenoate) | H2O + Tetradecenoyl-CoA (n-C14:1CoA) -> CoA + H+ + Tetradecenoate (n-C14:1) | cytosol | - | k141_14_83 | -
Fatty-acid-CoA ligase (hexadecanoate transport via vectoral Co-A coupling) | ATP [cytosol] + CoA [cytosol] + H+ [periplasm] + Hexadecanoate (n-C16:0) [periplasm] -> AMP [cytosol] + H+ [cytosol] + Palmitoyl-CoA (n-C16:0CoA) [cytosol] + Diphosphate [cytosol] | several | - | k141_14_16 or k141_36_11 | -
Fatty-acid-CoA thioesterase (hexadecanoate) | H2O + Palmitoyl-CoA (n-C16:0CoA) -> CoA + H+ + Hexadecanoate (n-C16:0) | cytosol | 3.1.2.2, 3.1.2.22 | k141_14_83 | -
Fatty-acid-CoA ligase (hexadecenoate transport via vectoral Co-A coupling) | ATP [cytosol] + CoA [cytosol] + H+ [periplasm] + Hexadecenoate (n-C16:1) [periplasm] -> AMP [cytosol] + H+ [cytosol] + Hexadecenoyl-CoA (n-C16:1CoA) [cytosol] + Diphosphate [cytosol] | several | - | k141_14_16 or k141_36_11 | -
Fatty-acid-CoA thioesterase (hexadecenoate) | H2O + Hexadecenoyl-CoA (n-C16:1CoA) -> CoA + H+ + Hexadecenoate (n-C16:1) | cytosol | - | k141_14_83 | -
Fatty-acid-CoA ligase (octadecanoate transport via vectoral Co-A coupling) | ATP [cytosol] + CoA [cytosol] + H+ [periplasm] + Octadecanoate (n-C18:0) [periplasm] -> AMP [cytosol] + H+ [cytosol] + Diphosphate [cytosol] + Stearoyl-CoA (n-C18:0CoA) [cytosol] | several | - | k141_14_16 or k141_36_11 | -
Fatty-acid-CoA thioesterase (octadecanoate) | H2O + Stearoyl-CoA (n-C18:0CoA) -> CoA + H+ + Octadecanoate (n-C18:0) | cytosol | 3.1.2.2 | k141_14_83 | -
Fatty-acid-CoA ligase (octadecenoate transport via vectoral Co-A coupling) | ATP [cytosol] + CoA [cytosol] + H+ [periplasm] + Octadecenoate (n-C18:1) [periplasm] -> AMP [cytosol] + H+ [cytosol] + Octadecenoyl-CoA (n-C18:1CoA) [cytosol] + Diphosphate [cytosol] | several | - | k141_14_16 or k141_36_11 | -
Fatty-acid-CoA thioesterase (octadecenoate) | H2O + Octadecenoyl-CoA (n-C18:1CoA) -> CoA + H+ + Octadecenoate (n-C18:1) | cytosol | - | k141_14_83 | -
Fatty-acid-CoA ligase (hexanoate transport via vectoral Co-A coupling) | ATP [cytosol] + CoA [cytosol] + H+ [periplasm] + Hexanoate (n-C6:0) [periplasm] -> AMP [cytosol] + H+ [cytosol] + Hexanoyl-CoA (n-C6:0CoA) [cytosol] + Diphosphate [cytosol] | several | - | k141_14_16 or k141_36_11 | -
Fatty-acid-CoA thioesterase (hexanoate) | H2O + Hexanoyl-CoA (n-C6:0CoA) -> CoA + H+ + Hexanoate (n-C6:0) | cytosol | - | k141_14_83 | -
Fatty-acid-CoA ligase (octanoate transport via vectoral Co-A coupling) | ATP [cytosol] + CoA [cytosol] + H+ [periplasm] + Octanoate (n-C8:0) [periplasm] -> AMP [cytosol] + H+ [cytosol] + Octanoyl-CoA (n-C8:0CoA) [cytosol] + Diphosphate [cytosol] | several | - | k141_14_16 or k141_36_11 | -
Fatty-acid-CoA thioesterase (octanoate) | H2O + Octanoyl-CoA (n-C8:0CoA) -> CoA + H+ + Octanoate (n-C8:0) | cytosol | - | k141_14_83 | -
Glucosamine-1-phosphate N-acetyltransferase | Acetyl-CoA + D-Glucosamine 1-phosphate -> N-Acetyl-D-glucosamine 1-phosphate + CoA + H+ | cytosol | 2.3.1.157, 2.3.1.4 | k141_62_10 | -
UDP-N-acetylglucosamine diphosphorylase | N-Acetyl-D-glucosamine 1-phosphate + H+ + UTP -> Diphosphate + UDP-N-acetyl-D-glucosamine | cytosol | 2.7.7.23 | k141_62_10 | -
UDP-N-acetylglucosamine 1-carboxyvinyltransferase | Phosphoenolpyruvate + UDP-N-acetyl-D-glucosamine -> Phosphate + UDP-N-acetyl-3-O-(1-carboxyvinyl)-D-glucosamine | cytosol | 2.5.1.7 | k141_4_26 | -
UDP-N-acetylenolpyruvoylglucosamine reductase | H+ + NADPH + UDP-N-acetyl-3-O-(1-carboxyvinyl)-D-glucosamine -> NADP+ + UDP-N-acetylmuramate | cytosol | 1.3.1.98 | k141_31_66 | -
UDP-N-acetylmuramoyl-L-alanine synthetase | L-Alanine + ATP + UDP-N-acetylmuramate -> ADP + H+ + Phosphate + UDP-N-acetylmuramoyl-L-alanine | cytosol | 6.3.2.8 | k141_7_34 | -
UDP-N-acetylmuramoyl-L-alanyl-D-glutamate synthetase | ATP + D-Glutamate + UDP-N-acetylmuramoyl-L-alanine -> ADP + H+ + Phosphate + UDP-N-acetylmuramoyl-L-alanyl-D-glutamate | cytosol | 6.3.2.9 | k141_7_31 | -
UDP-N-acetylmuramoyl-L-alanyl-D-glutamyl-meso-2,6-diaminopimelate synthetase | Meso-2,6-Diaminoheptanedioate + ATP + UDP-N-acetylmuramoyl-L-alanyl-D-glutamate -> ADP + H+ + Phosphate + UDP-N-acetylmuramoyl-L-alanyl-D-gamma-glutamyl-meso-2,6-diaminopimelate | cytosol | 6.3.2.13 | k141_26_93 or k141_7_29 or k141_7_31 | -
UTP-glucose-1-phosphate uridylyltransferase (irreversible) | D-Glucose 1-phosphate + H+ + UTP -> Diphosphate + UDPglucose | cytosol | 2.7.7.64, 2.7.7.9 | k141_42_220 or k141_4_57 | -
Glutamine-fructose-6-phosphate transaminase | D-Fructose 6-phosphate + L-Glutamine -> D-Glucosamine 6-phosphate + L-Glutamate | cytosol | 2.6.1.16 | k141_55_2 | -
Phosphoglucosamine mutase | D-Glucosamine 1-phosphate <-> D-Glucosamine 6-phosphate | cytosol | 5.4.2.10 | k141_55_14 | -
Glutamate racemase | D-Glutamate <-> L-Glutamate | cytosol | 5.1.1.3 | k141_15_42 | -
Mannose-1-phosphate guanylyltransferase (GDP) | GDP + H+ + D-Mannose 1-phosphate -> GDP-D-mannose + Phosphate | cytosol | 2.7.7.22 | k141_36_19 | -
GDP-mannose mannosyl hydrolase | GDP-D-mannose + H2O -> GDP + H+ + D-Mannose | cytosol | - | - | -
Myo-inositol 1-phosphatase | H2O + 1D-myo-Inositol 1-phosphate -> Myo-Inositol + Phosphate | cytosol | 3.1.3.25 | k141_59_53 | -
Undecaprenyl-diphosphatase | H2O + Undecaprenyl diphosphate -> H+ + Phosphate + Undecaprenyl phosphate | cytosol | - | k141_42_238 | -
Undecaprenyl-diphosphatase (periplasm) | H2O + Undecaprenyl diphosphate -> H+ + Phosphate + Undecaprenyl phosphate | extracellular space | - | k141_42_238 | -

Subsystem: Cell Envelope Biosynthesis